EMBL GEMs Lactobacillus saerimneri DSM 16049: Glycine and Serine Metabolism
Organism: Lactobacillus saerimneri DSM 16049
6 reactions and 5 genes.
The model file names no subsystems; reactions are grouped by the subsystem or pathway that their identifiers have in BiGG, VMH, KEGG or MetaCyc, so a group may be only a fragment of its pathway.

reaction | equation | compartment | EC | gene rule | PMID
D-serine dehydrogenase | NADP+ + D-Serine <=> 2-Aminomalonate semialdehyde + H+ + NADPH | cytosol | - | WP_027826141.1 | -
L-serine dehydrogenase | NADP+ + L-Serine <=> 2-Aminomalonate semialdehyde + H+ + NADPH | cytosol | 1.1.1.276 | WP_027826141.1 | -
Glycine hydroxymethyltransferase, reversible | L-Serine + 5,6,7,8-Tetrahydrofolate <=> Glycine + H2O + 5,10-Methylenetetrahydrofolate | cytosol | 2.1.2.1 | glyA [WP_027826932_1] | -
Glycerate kinase | ATP + (R)-Glycerate => D-Glycerate 2-phosphate + ADP + H+ | cytosol | 2.7.1.31 | WP_027827063.1 | -
L-serine deaminase | L-Serine => Ammonium + Pyruvate | cytosol | 4.3.1.19 | WP_027826834.1 and WP_027826835.1 | -
L-threonine dehydrogenase | NAD+ + L-Threonine => L-2-Amino-3-oxobutanoate + H+ + NADH | cytosol | 1.1.1.103 | - | -

Genes: WP_027826141.1, glyA, WP_027827063.1, WP_027826834.1, WP_027826835.1